1362_or_mb1_mdr_rdr_dp_mb2_lib_bz_fix (JorgeAEP/JorgeEspejel_MasterThesis): Heavy Metal Tolerance
Organism: an organism or community that the file does not name
4 reactions and 3 genes.
The model file names no subsystems; reactions are grouped by the subsystem or pathway that their identifiers have in BiGG, VMH, KEGG or MetaCyc, so a group may be only a fragment of its pathway.

reaction | equation | compartment | EC | gene rule | PMID
Cadmium  Cd2  transport out via proton antiport  cytosolexternal | Cadmium [cytosol] + H+ [periplasm] => Cadmium [extracellular space] + H+ [cytosol] | several | - | EBJKAJ_01650 and EBJKAJ_01651 | -
Cadmium  Cd2  transport out via proton antiport  periplasmexternal | Cadmium [periplasm] + H+ [periplasm] => Cadmium [extracellular space] + H+ [cytosol] | several | - | EBJKAJ_01650 and EBJKAJ_01651 | -
Zinc  Zn2  transport out via proton antiport  cytosolexternal | H+ [periplasm] + Zinc [cytosol] => H+ [cytosol] + Zinc [extracellular space] | several | - | (EBJKAJ_01650 and EBJKAJ_01651) or (EBJKAJ_01650 and EBJKAJ_01651 and EBJKAJ_01652) | -
Zinc  Zn2  transport out via proton antiport  periplasmexternal | H+ [periplasm] + Zinc [periplasm] => H+ [cytosol] + Zinc [extracellular space] | several | - | (EBJKAJ_01650 and EBJKAJ_01651) or (EBJKAJ_01650 and EBJKAJ_01651 and EBJKAJ_01652) | -